Transport, periplasmatic in Escherichia coli KTE156 (part 1 of 5)
Subsystem of AGORA2 Escherichia coli KTE156, a genome-scale metabolic model of Escherichia coli KTE156, version 2.01. It holds 1156 reactions.

1. 1,5-Diaminopentane diffusion extracellular to periplasm
   1,5-Diaminopentane [extracellular space] <-> 1,5-Diaminopentane [periplasm]

2. Lysine/Cadaverine antiporter, periplasmatic
   1,5-Diaminopentane [cytosol] + H+ [periplasm] + L-lysine [periplasm] <-> 1,5-Diaminopentane [periplasm] + H+ [cytosol] + L-lysine [cytosol]

3. L-lysine reversible transport via proton symport, periplasmatic
   H+ [periplasm] + L-lysine [periplasm] <-> H+ [cytosol] + L-lysine [cytosol]

4. L-lysine transport out via proton antiport (cytoplasm to extracellular), periplasmatic
   H+ [periplasm] + L-lysine [cytosol] -> H+ [cytosol] + L-lysine [periplasm]

5. L-lysine diffusion extracellular to periplasm
   L-lysine [extracellular space] <-> L-lysine [periplasm]

6. 1,5-Diaminopentane (cadaverine) export, periplasmatic
   1,5-Diaminopentane [cytosol] -> 1,5-Diaminopentane [periplasm]

7. 1-hydroxy S-ibuprofen-glucuronide diffusion extracellular to periplasm
   1-hydroxy S-ibuprofen-glucuronide [extracellular space] <-> 1-hydroxy S-ibuprofen-glucuronide [periplasm]

8. Glucuronate transport in via proton symport (in),1-hydroxy S-ibuprofen-glucuronide, periplasmatic
   1-hydroxy S-ibuprofen-glucuronide [periplasm] + H+ [periplasm] -> 1-hydroxy S-ibuprofen-glucuronide [cytosol] + H+ [cytosol]

9. beta-glucuronidase reaction product export,1-hydroxy S-ibuprofen, periplasmatic
   1-hydroxy S-ibuprofen [cytosol] -> 1-hydroxy S-ibuprofen [periplasm]

10. 1-hydroxy S-ibuprofen diffusion extracellular to periplasm
   1-hydroxy S-ibuprofen [extracellular space] <-> 1-hydroxy S-ibuprofen [periplasm]

11. 1-OH-midazolam-glucuronide diffusion extracellular to periplasm
   1-OH-midazolam-glucuronide [extracellular space] <-> 1-OH-midazolam-glucuronide [periplasm]

12. Glucuronate transport in via proton symport 1-OH-midazolam-glucuronide, periplasmatic
   1-OH-midazolam-glucuronide [periplasm] + H+ [periplasm] -> 1-OH-midazolam-glucuronide [cytosol] + H+ [cytosol]

13. beta-glucuronidase reaction product export 1-OH-midazolam, periplasmatic
   1-OH-midazolam [cytosol] -> 1-OH-midazolam [periplasm]

14. 1-OH-midazolam diffusion extracellular to periplasm
   1-OH-midazolam [extracellular space] <-> 1-OH-midazolam [periplasm]

15. 2-Dehydro-3-deoxy-D-gluconate diffusion extracellular to periplasm
   2-Dehydro-3-deoxy-D-gluconate [extracellular space] <-> 2-Dehydro-3-deoxy-D-gluconate [periplasm]

16. 2-dehydro-3-deoxy-D-gluconate transport via proton symport, reversible, periplasmatic
   2-Dehydro-3-deoxy-D-gluconate [periplasm] + H+ [periplasm] <-> 2-Dehydro-3-deoxy-D-gluconate [cytosol] + H+ [cytosol]

17. 2-Demethylmenaquinone 8 diffusion extracellular to periplasm
   2-Demethylmenaquinone 8 [extracellular space] <-> 2-Demethylmenaquinone 8 [periplasm]

18. 2-Demethylmenaquinone 8 uptake via ABC transporter, periplasmatic
   2-Demethylmenaquinone 8 [periplasm] + ATP [cytosol] + H2O [cytosol] -> 2-Demethylmenaquinone 8 [cytosol] + ADP [cytosol] + H+ [cytosol] + phosphate [cytosol]

19. 2-hydroxy-atorvastatin-acyl-glucuronide diffusion extracellular to periplasm
   2-hydroxy-atorvastatin-acyl-glucuronide [extracellular space] <-> 2-hydroxy-atorvastatin-acyl-glucuronide [periplasm]

20. Glucuronate transport in via proton symport 2-hydroxy-atorvastatin-acyl-glucuronide, periplasmatic
   2-hydroxy-atorvastatin-acyl-glucuronide [periplasm] + H+ [periplasm] -> 2-hydroxy-atorvastatin-acyl-glucuronide [cytosol] + H+ [cytosol]

21. beta-glucuronidase reaction product export 2-hydroxy-atorvastatin-acid / ortho-hydroxy-atorvastatin acid, periplasmatic
   2-hydroxy-atorvastatin-acid / ortho-hydroxy-atorvastatin acid [cytosol] -> 2-hydroxy-atorvastatin-acid / ortho-hydroxy-atorvastatin acid [periplasm]

22. 2-hydroxy-atorvastatin-acid / ortho-hydroxy-atorvastatin acid diffusion extracellular to periplasm
   2-hydroxy-atorvastatin-acid / ortho-hydroxy-atorvastatin acid [extracellular space] <-> 2-hydroxy-atorvastatin-acid / ortho-hydroxy-atorvastatin acid [periplasm]

23. 2-hydroxy-atorvastatin-lactone-glucuronide diffusion extracellular to periplasm
   2-hydroxy-atorvastatin-lactone-glucuronide [extracellular space] <-> 2-hydroxy-atorvastatin-lactone-glucuronide [periplasm]

24. Glucuronate transport in via proton symport 2-hydroxy-atorvastatin-lactone-glucuronide, periplasmatic
   2-hydroxy-atorvastatin-lactone-glucuronide [periplasm] + H+ [periplasm] -> 2-hydroxy-atorvastatin-lactone-glucuronide [cytosol] + H+ [cytosol]

25. beta-glucuronidase reaction product export 2-hydroxy-atorvastatin-lactone / ortho-hydroxy-atorvastatin lactone, periplasmatic
   2-hydroxy-atorvastatin-lactone / ortho-hydroxy-atorvastatin lactone [cytosol] -> 2-hydroxy-atorvastatin-lactone / ortho-hydroxy-atorvastatin lactone [periplasm]

26. 2-hydroxy-atorvastatin-lactone / ortho-hydroxy-atorvastatin lactone diffusion extracellular to periplasm
   2-hydroxy-atorvastatin-lactone / ortho-hydroxy-atorvastatin lactone [extracellular space] <-> 2-hydroxy-atorvastatin-lactone / ortho-hydroxy-atorvastatin lactone [periplasm]

27. 2-hydroxy S-ibuprofen-glucuronide diffusion extracellular to periplasm
   2-hydroxy S-ibuprofen-glucuronide [extracellular space] <-> 2-hydroxy S-ibuprofen-glucuronide [periplasm]

28. Glucuronate transport in via proton symport (in),2-hydroxy S-ibuprofen-glucuronide, periplasmatic
   2-hydroxy S-ibuprofen-glucuronide [periplasm] + H+ [periplasm] -> 2-hydroxy S-ibuprofen-glucuronide [cytosol] + H+ [cytosol]

29. beta-glucuronidase reaction product export,2-hydroxy-S-ibuprofen, periplasmatic
   2-hydroxy-S-ibuprofen [cytosol] -> 2-hydroxy-S-ibuprofen [periplasm]

30. 2-hydroxy-S-ibuprofen diffusion extracellular to periplasm
   2-hydroxy-S-ibuprofen [extracellular space] <-> 2-hydroxy-S-ibuprofen [periplasm]

31. 2-Hydroxyphenylacetate diffusion extracellular to periplasm
   2-Hydroxyphenylacetate [extracellular space] <-> 2-Hydroxyphenylacetate [periplasm]

32. 2-Hydroxyphenylacetate transport in via proton symport reversible, periplasmatic
   2-Hydroxyphenylacetate [periplasm] + H+ [periplasm] <-> 2-Hydroxyphenylacetate [cytosol] + H+ [cytosol]

33. 2-Oxobutanoate diffusion extracellular to periplasm
   2-Oxobutanoate [extracellular space] <-> 2-Oxobutanoate [periplasm]

34. 2-Oxobutanoate transport via proton symport, reversible, periplasmatic
   2-Oxobutanoate [periplasm] + H+ [periplasm] <-> 2-Oxobutanoate [cytosol] + H+ [cytosol]

35. 2-Hydroxy Carbamazepine Glucuronide diffusion extracellular to periplasm
   2-Hydroxy Carbamazepine Glucuronide [extracellular space] <-> 2-Hydroxy Carbamazepine Glucuronide [periplasm]

36. Glucuronate transport in via proton symport 2-Hydroxy Carbamazepine Glucuronide, periplasmatic
   2-Hydroxy Carbamazepine Glucuronide [periplasm] + H+ [periplasm] -> 2-Hydroxy Carbamazepine Glucuronide [cytosol] + H+ [cytosol]

37. beta-glucuronidase reaction product export 2-Hydroxycarbamazepine, periplasmatic
   2-Hydroxycarbamazepine [cytosol] -> 2-Hydroxycarbamazepine [periplasm]

38. 2-Hydroxycarbamazepine diffusion extracellular to periplasm
   2-Hydroxycarbamazepine [extracellular space] <-> 2-Hydroxycarbamazepine [periplasm]

39. 2-Hydroxymetronidazole Glucuronide diffusion extracellular to periplasm
   2-Hydroxymetronidazole Glucuronide [extracellular space] <-> 2-Hydroxymetronidazole Glucuronide [periplasm]

40. Glucuronate transport in via proton symport 2-Hydroxymetronidazole Glucuronide, periplasmatic
   2-Hydroxymetronidazole Glucuronide [periplasm] + H+ [periplasm] -> 2-Hydroxymetronidazole Glucuronide [cytosol] + H+ [cytosol]

41. beta-glucuronidase reaction product export 2-Hydroxymetronidazole, periplasmatic
   2-Hydroxymetronidazole [cytosol] -> 2-Hydroxymetronidazole [periplasm]

42. 2-Hydroxymetronidazole diffusion extracellular to periplasm
   2-Hydroxymetronidazole [extracellular space] <-> 2-Hydroxymetronidazole [periplasm]

43. L-dopa diffusion extracellular to periplasm
   L-dopa [extracellular space] <-> L-dopa [periplasm]

44. L-Dopa/Dopamine antiport, periplasmatic
   L-dopa [periplasm] + Dopamine [cytosol] <-> L-dopa [cytosol] + Dopamine [periplasm]

45. Dopamine diffusion extracellular to periplasm
   Dopamine [extracellular space] <-> Dopamine [periplasm]

46. 3-hydroxy S-ibuprofen-glucuronide diffusion extracellular to periplasm
   3-hydroxy S-ibuprofen-glucuronide [extracellular space] <-> 3-hydroxy S-ibuprofen-glucuronide [periplasm]

47. Glucuronate transport in via proton symport (in),3-hydroxy S-ibuprofen-glucuronide, periplasmatic
   3-hydroxy S-ibuprofen-glucuronide [periplasm] + H+ [periplasm] -> 3-hydroxy S-ibuprofen-glucuronide [cytosol] + H+ [cytosol]

48. beta-glucuronidase reaction product export,3-hydroxy S-ibuprofen, periplasmatic
   3-hydroxy S-ibuprofen [cytosol] -> 3-hydroxy S-ibuprofen [periplasm]

49. 3-hydroxy S-ibuprofen diffusion extracellular to periplasm
   3-hydroxy S-ibuprofen [extracellular space] <-> 3-hydroxy S-ibuprofen [periplasm]

50. beta-glucuronidase reaction product export 3-methoxy-acetaminophen, periplasmatic
   3-methoxy-acetaminophen [cytosol] -> 3-methoxy-acetaminophen [periplasm]

51. 3-methoxy-acetaminophen diffusion extracellular to periplasm
   3-methoxy-acetaminophen [extracellular space] <-> 3-methoxy-acetaminophen [periplasm]

52. 3-Hydroxy Carbamazepine Glucuronide diffusion extracellular to periplasm
   3-Hydroxy Carbamazepine Glucuronide [extracellular space] <-> 3-Hydroxy Carbamazepine Glucuronide [periplasm]

53. Glucuronate transport in via proton symport 3-Hydroxy Carbamazepine Glucuronide, periplasmatic
   3-Hydroxy Carbamazepine Glucuronide [periplasm] + H+ [periplasm] -> 3-Hydroxy Carbamazepine Glucuronide [cytosol] + H+ [cytosol]

54. beta-glucuronidase reaction product export 3-Hydroxycarbamazepine, periplasmatic
   3-Hydroxycarbamazepine [cytosol] -> 3-Hydroxycarbamazepine [periplasm]

55. 3-Hydroxycarbamazepine diffusion extracellular to periplasm
   3-Hydroxycarbamazepine [extracellular space] <-> 3-Hydroxycarbamazepine [periplasm]

56. 3-Hydroxydesloratadine Glucuronide diffusion extracellular to periplasm
   3-Hydroxydesloratadine Glucuronide [extracellular space] <-> 3-Hydroxydesloratadine Glucuronide [periplasm]

57. Glucuronate transport in via proton symport 3-Hydroxydesloratadine Glucuronide, periplasmatic
   3-Hydroxydesloratadine Glucuronide [periplasm] + H+ [periplasm] -> 3-Hydroxydesloratadine Glucuronide [cytosol] + H+ [cytosol]

58. beta-glucuronidase reaction product export 3-Hydroxydesloratadine, periplasmatic
   3-Hydroxydesloratadine [cytosol] -> 3-Hydroxydesloratadine [periplasm]

59. 3-Hydroxydesloratadine diffusion extracellular to periplasm
   3-Hydroxydesloratadine [extracellular space] <-> 3-Hydroxydesloratadine [periplasm]

60. 3-Hydroxy N-Desethylamiodarone Glucuronide (3-Hydroxy_MDEA_Glc) (M15) diffusion extracellular to periplasm
   3-Hydroxy N-Desethylamiodarone Glucuronide (3-Hydroxy_MDEA_Glc) (M15) [extracellular space] <-> 3-Hydroxy N-Desethylamiodarone Glucuronide (3-Hydroxy_MDEA_Glc) (M15) [periplasm]

61. Glucuronate transport in via proton symport 3-Hydroxy N-Desethylamiodarone Glucuronide (3-Hydroxy_MDEA_Glc) (M15), periplasmatic
   3-Hydroxy N-Desethylamiodarone Glucuronide (3-Hydroxy_MDEA_Glc) (M15) [periplasm] + H+ [periplasm] -> 3-Hydroxy N-Desethylamiodarone Glucuronide (3-Hydroxy_MDEA_Glc) (M15) [cytosol] + H+ [cytosol]

62. beta-glucuronidase reaction product export 3-Hydroxy N-Desethylamiodarone (3-Hydroxy_MDEA) (M8), periplasmatic
   3-Hydroxy N-Desethylamiodarone (3-Hydroxy_MDEA) (M8) [cytosol] -> 3-Hydroxy N-Desethylamiodarone (3-Hydroxy_MDEA) (M8) [periplasm]

63. 3-Hydroxy N-Desethylamiodarone (3-Hydroxy_MDEA) (M8) diffusion extracellular to periplasm
   3-Hydroxy N-Desethylamiodarone (3-Hydroxy_MDEA) (M8) [extracellular space] <-> 3-Hydroxy N-Desethylamiodarone (3-Hydroxy_MDEA) (M8) [periplasm]

64. 3-Hydroxymorphinan O-Glucuronide diffusion extracellular to periplasm
   3-Hydroxymorphinan O-Glucuronide [extracellular space] <-> 3-Hydroxymorphinan O-Glucuronide [periplasm]

65. Glucuronate transport in via proton symport 3-Hydroxymorphinan O-Glucuronide, periplasmatic
   3-Hydroxymorphinan O-Glucuronide [periplasm] + H+ [periplasm] -> 3-Hydroxymorphinan O-Glucuronide [cytosol] + H+ [cytosol]

66. beta-glucuronidase reaction product export 3-Hydroxymorphinan, periplasmatic
   3-Hydroxymorphinan [cytosol] -> 3-Hydroxymorphinan [periplasm]

67. 3-Hydroxymorphinan diffusion extracellular to periplasm
   3-Hydroxymorphinan [extracellular space] <-> 3-Hydroxymorphinan [periplasm]

68. 4-Aminobutanoate diffusion extracellular to periplasm
   4-Aminobutanoate [extracellular space] <-> 4-Aminobutanoate [periplasm]

69. 4-aminobutyrate reversible transport in via proton symport, irreversible, periplasmatic
   4-Aminobutanoate [periplasm] + H+ [periplasm] -> 4-Aminobutanoate [cytosol] + H+ [cytosol]

70. 4-aminobutyrate/glutamate antiport, periplasmatic
   4-Aminobutanoate [cytosol] + L-glutamate [periplasm] <-> 4-Aminobutanoate [periplasm] + L-glutamate [cytosol]

71. 4-Aminobenzoate diffusion extracellular to periplasm
   4-Aminobenzoate [extracellular space] <-> 4-Aminobenzoate [periplasm]

72. 4-aminobenzoic acid transport via proton symport, periplasmatic
   4-Aminobenzoate [periplasm] + H+ [periplasm] -> 4-Aminobenzoate [cytosol] + H+ [cytosol]

73. 4-Dehydroxytempol 1-O-Glucuronide diffusion extracellular to periplasm
   4-Dehydroxytempol 1-O-Glucuronide [extracellular space] <-> 4-Dehydroxytempol 1-O-Glucuronide [periplasm]

74. Glucuronate transport in via proton symport 4-Dehydroxytempol 1-O-Glucuronide, periplasmatic
   4-Dehydroxytempol 1-O-Glucuronide [periplasm] + H+ [periplasm] -> 4-Dehydroxytempol 1-O-Glucuronide [cytosol] + H+ [cytosol]

75. beta-glucuronidase reaction product export 4-Dehydroxytempol, periplasmatic
   4-Dehydroxytempol [cytosol] -> 4-Dehydroxytempol [periplasm]

76. 4-Dehydroxytempol diffusion extracellular to periplasm
   4-Dehydroxytempol [extracellular space] <-> 4-Dehydroxytempol [periplasm]

77. 4-OH-midazolam-glucuronide diffusion extracellular to periplasm
   4-OH-midazolam-glucuronide [extracellular space] <-> 4-OH-midazolam-glucuronide [periplasm]

78. Glucuronate transport in via proton symport 4-OH-midazolam-glucuronide, periplasmatic
   4-OH-midazolam-glucuronide [periplasm] + H+ [periplasm] -> 4-OH-midazolam-glucuronide [cytosol] + H+ [cytosol]

79. (4-hydroxyphenyl)acetaldehyde diffusion extracellular to periplasm
   (4-hydroxyphenyl)acetaldehyde [extracellular space] <-> (4-hydroxyphenyl)acetaldehyde [periplasm]

80. (4-hydroxyphenyl)acetaldehyde transport in via proton symport reversible, periplasmatic
   (4-hydroxyphenyl)acetaldehyde [periplasm] + H+ [periplasm] <-> (4-hydroxyphenyl)acetaldehyde [cytosol] + H+ [cytosol]

81. beta-glucuronidase reaction product export 4-OH-midazolam, periplasmatic
   4-OH-midazolam [cytosol] -> 4-OH-midazolam [periplasm]

82. 4-OH-midazolam diffusion extracellular to periplasm
   4-OH-midazolam [extracellular space] <-> 4-OH-midazolam [periplasm]

83. 4-Hydroxydiclofenac Glucuronide diffusion extracellular to periplasm
   4-Hydroxydiclofenac Glucuronide [extracellular space] <-> 4-Hydroxydiclofenac Glucuronide [periplasm]

84. Glucuronate transport in via proton symport 4-Hydroxydiclofenac Glucuronide, periplasmatic
   4-Hydroxydiclofenac Glucuronide [periplasm] + H+ [periplasm] -> 4-Hydroxydiclofenac Glucuronide [cytosol] + H+ [cytosol]

85. beta-glucuronidase reaction product export 4-Hydroxydiclofenac, periplasmatic
   4-Hydroxydiclofenac [cytosol] -> 4-Hydroxydiclofenac [periplasm]

86. 4-Hydroxydiclofenac diffusion extracellular to periplasm
   4-Hydroxydiclofenac [extracellular space] <-> 4-Hydroxydiclofenac [periplasm]

87. 4-Hydroxybenzyl Ketoprofen Glucuronide diffusion extracellular to periplasm
   4-Hydroxybenzyl Ketoprofen Glucuronide [extracellular space] <-> 4-Hydroxybenzyl Ketoprofen Glucuronide [periplasm]

88. Glucuronate transport in via proton symport 4-Hydroxybenzyl Ketoprofen Glucuronide, periplasmatic
   4-Hydroxybenzyl Ketoprofen Glucuronide [periplasm] + H+ [periplasm] -> 4-Hydroxybenzyl Ketoprofen Glucuronide [cytosol] + H+ [cytosol]

89. beta-glucuronidase reaction product export 4-Hydroxybenzyl Ketoprofen, periplasmatic
   4-Hydroxybenzyl Ketoprofen [cytosol] -> 4-Hydroxybenzyl Ketoprofen [periplasm]

90. 4-Hydroxybenzyl Ketoprofen diffusion extracellular to periplasm
   4-Hydroxybenzyl Ketoprofen [extracellular space] <-> 4-Hydroxybenzyl Ketoprofen [periplasm]

91. 4-Hydroxy Levamisole Glucuronide diffusion extracellular to periplasm
   4-Hydroxy Levamisole Glucuronide [extracellular space] <-> 4-Hydroxy Levamisole Glucuronide [periplasm]

92. Glucuronate transport in via proton symport 4-Hydroxy Levamisole Glucuronide, periplasmatic
   4-Hydroxy Levamisole Glucuronide [periplasm] + H+ [periplasm] -> 4-Hydroxy Levamisole Glucuronide [cytosol] + H+ [cytosol]

93. beta-glucuronidase reaction product export 4-Hydroxy Levamisole (M1), periplasmatic
   4-Hydroxy Levamisole (M1) [cytosol] -> 4-Hydroxy Levamisole (M1) [periplasm]

94. 4-Hydroxy Levamisole (M1) diffusion extracellular to periplasm
   4-Hydroxy Levamisole (M1) [extracellular space] <-> 4-Hydroxy Levamisole (M1) [periplasm]

95. 4-Hydroxymethamphetamine Glucuronide diffusion extracellular to periplasm
   4-Hydroxymethamphetamine Glucuronide [extracellular space] <-> 4-Hydroxymethamphetamine Glucuronide [periplasm]

96. Glucuronate transport in via proton symport 4-Hydroxymethamphetamine Glucuronide, periplasmatic
   4-Hydroxymethamphetamine Glucuronide [periplasm] + H+ [periplasm] -> 4-Hydroxymethamphetamine Glucuronide [cytosol] + H+ [cytosol]

97. beta-glucuronidase reaction product export 4-Hydroxymethamphetamine, periplasmatic
   4-Hydroxymethamphetamine [cytosol] -> 4-Hydroxymethamphetamine [periplasm]

98. 4-Hydroxymethamphetamine diffusion extracellular to periplasm
   4-Hydroxymethamphetamine [extracellular space] <-> 4-Hydroxymethamphetamine [periplasm]

99. 4-Hydroxypropranolol Glucuronide diffusion extracellular to periplasm
   4-Hydroxypropranolol Glucuronide [extracellular space] <-> 4-Hydroxypropranolol Glucuronide [periplasm]

100. Glucuronate transport in via proton symport 4-Hydroxypropranolol Glucuronide, periplasmatic
   4-Hydroxypropranolol Glucuronide [periplasm] + H+ [periplasm] -> 4-Hydroxypropranolol Glucuronide [cytosol] + H+ [cytosol]

101. beta-glucuronidase reaction product export 4-Hydroxypropanolol, periplasmatic
   4-Hydroxypropanolol [cytosol] -> 4-Hydroxypropanolol [periplasm]

102. 4-Hydroxypropanolol diffusion extracellular to periplasm
   4-Hydroxypropanolol [extracellular space] <-> 4-Hydroxypropanolol [periplasm]

103. 4-Hydroxy Triazolam Glucuronide diffusion extracellular to periplasm
   4-Hydroxy Triazolam Glucuronide [extracellular space] <-> 4-Hydroxy Triazolam Glucuronide [periplasm]

104. Glucuronate transport in via proton symport 4-Hydroxy Triazolam Glucuronide, periplasmatic
   4-Hydroxy Triazolam Glucuronide [periplasm] + H+ [periplasm] -> 4-Hydroxy Triazolam Glucuronide [cytosol] + H+ [cytosol]

105. beta-glucuronidase reaction product export 4-Hydroxytriazolam, periplasmatic
   4-Hydroxytriazolam [cytosol] -> 4-Hydroxytriazolam [periplasm]

106. 4-Hydroxytriazolam diffusion extracellular to periplasm
   4-Hydroxytriazolam [extracellular space] <-> 4-Hydroxytriazolam [periplasm]

107. 4-Hydroxyvoriconazole Glucuronide diffusion extracellular to periplasm
   4-Hydroxyvoriconazole Glucuronide [extracellular space] <-> 4-Hydroxyvoriconazole Glucuronide [periplasm]

108. Glucuronate transport in via proton symport 4-Hydroxyvoriconazole Glucuronide, periplasmatic
   4-Hydroxyvoriconazole Glucuronide [periplasm] + H+ [periplasm] -> 4-Hydroxyvoriconazole Glucuronide [cytosol] + H+ [cytosol]

109. beta-glucuronidase reaction product export 4-Hydroxyvoriconazole, periplasmatic
   4-Hydroxyvoriconazole [cytosol] -> 4-Hydroxyvoriconazole [periplasm]

110. 4-Hydroxyvoriconazole diffusion extracellular to periplasm
   4-Hydroxyvoriconazole [extracellular space] <-> 4-Hydroxyvoriconazole [periplasm]

111. 5-aminosalicylic acid (Mesalamine) diffusion extracellular to periplasm
   5-Aminosalicylic Acid (Mesalamine) [extracellular space] <-> 5-Aminosalicylic Acid (Mesalamine) [periplasm]

112. 5-aminosalicylic acid permease, periplasmatic
   5-Aminosalicylic Acid (Mesalamine) [periplasm] <-> 5-Aminosalicylic Acid (Mesalamine) [cytosol]

113. 5-Fluorouracil diffusion extracellular to periplasm
   5-Fluorouracil [extracellular space] <-> 5-Fluorouracil [periplasm]

114. 5-Fluorouracil transport via Faciliated Diffusion, periplasmatic
   5-Fluorouracil [periplasm] <-> 5-Fluorouracil [cytosol]

115. 5-Methyltetrahydrofolate diffusion extracellular to periplasm
   5-Methyltetrahydrofolate [extracellular space] <-> 5-Methyltetrahydrofolate [periplasm]

116. 5-hydroxy-fluvastatin-glucuronide diffusion extracellular to periplasm
   5-hydroxy-fluvastatin-glucuronide [extracellular space] <-> 5-hydroxy-fluvastatin-glucuronide [periplasm]

117. Glucuronate transport in via proton symport 5-hydroxy-fluvastatin-glucuronide, periplasmatic
   5-hydroxy-fluvastatin-glucuronide [periplasm] + H+ [periplasm] -> 5-hydroxy-fluvastatin-glucuronide [cytosol] + H+ [cytosol]

118. beta-glucuronidase reaction product export 5-hydroxy-fluvastatin, periplasmatic
   5-hydroxy-fluvastatin [cytosol] -> 5-hydroxy-fluvastatin [periplasm]

119. 5-hydroxy-fluvastatin diffusion extracellular to periplasm
   5-hydroxy-fluvastatin [extracellular space] <-> 5-hydroxy-fluvastatin [periplasm]

120. 5-Hydroxy-Sulfapyridine-O-Glucuronide diffusion extracellular to periplasm
   5-Hydroxy-Sulfapyridine-O-Glucuronide [extracellular space] <-> 5-Hydroxy-Sulfapyridine-O-Glucuronide [periplasm]

121. Glucuronate transport in via proton symport 5-Hydroxy-Sulfapyridine-O-Glucuronide, periplasmatic
   5-Hydroxy-Sulfapyridine-O-Glucuronide [periplasm] + H+ [periplasm] -> 5-Hydroxy-Sulfapyridine-O-Glucuronide [cytosol] + H+ [cytosol]

122. beta-glucuronidase reaction product export 5-Hydroxy-Sulfapyridine, periplasmatic
   5-Hydroxy-Sulfapyridine [cytosol] -> 5-Hydroxy-Sulfapyridine [periplasm]

123. 5-Hydroxy-Sulfapyridine diffusion extracellular to periplasm
   5-Hydroxy-Sulfapyridine [extracellular space] <-> 5-Hydroxy-Sulfapyridine [periplasm]

124. 6-beta-OH-gliclazide-glucuronide diffusion extracellular to periplasm
   6-beta-OH-gliclazide-glucuronide [extracellular space] <-> 6-beta-OH-gliclazide-glucuronide [periplasm]

125. Glucuronate transport in via proton symport 6-beta-OH-gliclazide-glucuronide, periplasmatic
   6-beta-OH-gliclazide-glucuronide [periplasm] + H+ [periplasm] -> 6-beta-OH-gliclazide-glucuronide [cytosol] + H+ [cytosol]

126. beta-glucuronidase reaction product export 6-beta-OH-gliclazide, periplasmatic
   6-beta-OH-gliclazide [cytosol] -> 6-beta-OH-gliclazide [periplasm]

127. 6-beta-OH-gliclazide diffusion extracellular to periplasm
   6-beta-OH-gliclazide [extracellular space] <-> 6-beta-OH-gliclazide [periplasm]

128. 6-hydroxy-fluvastatin-glucuronide diffusion extracellular to periplasm
   6-hydroxy-fluvastatin-glucuronide [extracellular space] <-> 6-hydroxy-fluvastatin-glucuronide [periplasm]

129. Glucuronate transport in via proton symport 6-hydroxy-fluvastatin-glucuronide, periplasmatic
   6-hydroxy-fluvastatin-glucuronide [periplasm] + H+ [periplasm] -> 6-hydroxy-fluvastatin-glucuronide [cytosol] + H+ [cytosol]

130. beta-glucuronidase reaction product export 6-hydroxy-fluvastatin, periplasmatic
   6-hydroxy-fluvastatin [cytosol] -> 6-hydroxy-fluvastatin [periplasm]

131. 6-hydroxy-fluvastatin diffusion extracellular to periplasm
   6-hydroxy-fluvastatin [extracellular space] <-> 6-hydroxy-fluvastatin [periplasm]

132. 7-Aminoclonazepam diffusion extracellular to periplasm
   7-Aminoclonazepam [extracellular space] <-> 7-Aminoclonazepam [periplasm]

133. 7-beta-OH-gliclazide-glucuronide diffusion extracellular to periplasm
   7-beta-OH-gliclazide-glucuronide [extracellular space] <-> 7-beta-OH-gliclazide-glucuronide [periplasm]

134. Glucuronate transport in via proton symport (in),7-beta-OH-gliclazide-glucuronide, periplasmatic
   7-beta-OH-gliclazide-glucuronide [periplasm] + H+ [periplasm] -> 7-beta-OH-gliclazide-glucuronide [cytosol] + H+ [cytosol]

135. beta-glucuronidase reaction product export,7-beta-OH-gliclazide, periplasmatic
   7-beta-OH-gliclazide [cytosol] -> 7-beta-OH-gliclazide [periplasm]

136. 7-beta-OH-gliclazide diffusion extracellular to periplasm
   7-beta-OH-gliclazide [extracellular space] <-> 7-beta-OH-gliclazide [periplasm]

137. 7-Dehydrochenodeoxycholate diffusion extracellular to periplasm
   7-Dehydrochenodeoxycholate [extracellular space] <-> 7-Dehydrochenodeoxycholate [periplasm]

138. 3alpha,12alpha-Dihydroxy-7-oxo-5beta-cholanate diffusion extracellular to periplasm
   3alpha,12alpha-Dihydroxy-7-oxo-5beta-cholanate [extracellular space] <-> 3alpha,12alpha-Dihydroxy-7-oxo-5beta-cholanate [periplasm]

139. Bile acid transport, 7-Dehydrocholate, periplasmatic
   3alpha,12alpha-Dihydroxy-7-oxo-5beta-cholanate [periplasm] + H+ [periplasm] <-> 3alpha,12alpha-Dihydroxy-7-oxo-5beta-cholanate [cytosol] + H+ [cytosol]

140. 7-hydroxy-Efavirenz Glucuronide diffusion extracellular to periplasm
   7-hydroxy-Efavirenz Glucuronide [extracellular space] <-> 7-hydroxy-Efavirenz Glucuronide [periplasm]

141. Glucuronate transport in via proton symport 7-hydroxy-Efavirenz Glucuronide, periplasmatic
   7-hydroxy-Efavirenz Glucuronide [periplasm] + H+ [periplasm] -> 7-hydroxy-Efavirenz Glucuronide [cytosol] + H+ [cytosol]

142. beta-glucuronidase reaction product export 7-hydroxy-Efavirenz, periplasmatic
   7-hydroxy-Efavirenz [cytosol] -> 7-hydroxy-Efavirenz [periplasm]

143. 7-hydroxy-Efavirenz diffusion extracellular to periplasm
   7-hydroxy-Efavirenz [extracellular space] <-> 7-hydroxy-Efavirenz [periplasm]

144. 8,14-Dihydroxyefavirenz Glucuronide diffusion extracellular to periplasm
   8,14-Dihydroxyefavirenz Glucuronide [extracellular space] <-> 8,14-Dihydroxyefavirenz Glucuronide [periplasm]

145. Glucuronate transport in via proton symport 8 14-Dihydroxyefavirenz Glucuronide, periplasmatic
   8,14-Dihydroxyefavirenz Glucuronide [periplasm] + H+ [periplasm] -> 8,14-Dihydroxyefavirenz Glucuronide [cytosol] + H+ [cytosol]

146. beta-glucuronidase reaction product export 8 14-Dihydroxyefavirenz, periplasmatic
   8,14-Dihydroxyefavirenz [cytosol] -> 8,14-Dihydroxyefavirenz [periplasm]

147. 8,14-Dihydroxyefavirenz diffusion extracellular to periplasm
   8,14-Dihydroxyefavirenz [extracellular space] <-> 8,14-Dihydroxyefavirenz [periplasm]

148. 8-hydroxy-Efavirenz Glucuronide diffusion extracellular to periplasm
   8-hydroxy-Efavirenz Glucuronide [extracellular space] <-> 8-hydroxy-Efavirenz Glucuronide [periplasm]

149. Glucuronate transport in via proton symport 8-hydroxy-Efavirenz Glucuronide, periplasmatic
   8-hydroxy-Efavirenz Glucuronide [periplasm] + H+ [periplasm] -> 8-hydroxy-Efavirenz Glucuronide [cytosol] + H+ [cytosol]

150. beta-glucuronidase reaction product export 8-hydroxy-Efavirenz, periplasmatic
   8-hydroxy-Efavirenz [cytosol] -> 8-hydroxy-Efavirenz [periplasm]

151. 8-hydroxy-Efavirenz diffusion extracellular to periplasm
   8-hydroxy-Efavirenz [extracellular space] <-> 8-hydroxy-Efavirenz [periplasm]

152. N-Acetyl-5-Aminosalicylic Acid permease, periplasmatic
   N-Acetyl-5-Aminosalicylic Acid [cytosol] <-> N-Acetyl-5-Aminosalicylic Acid [periplasm]

153. N-Acetyl-5-Aminosalicylic Acid diffusion extracellular to periplasm
   N-Acetyl-5-Aminosalicylic Acid [extracellular space] <-> N-Acetyl-5-Aminosalicylic Acid [periplasm]

154. acetoacetate diffusion extracellular to periplasm
   Acetoacetate [extracellular space] <-> Acetoacetate [periplasm]

155. Acetoacetate Transport via Proton Symport, periplasmatic
   Acetoacetate [periplasm] + H+ [periplasm] <-> Acetoacetate [cytosol] + H+ [cytosol]

156. acetaldehyde diffusion extracellular to periplasm
   Acetaldehyde [extracellular space] <-> Acetaldehyde [periplasm]

157. Acetaldehyde Reversible Transport, periplasmatic
   Acetaldehyde [periplasm] <-> Acetaldehyde [cytosol]

158. N-acetyl-D-glucosamine diffusion extracellular to periplasm
   N-acetyl-D-glucosamine [extracellular space] <-> N-acetyl-D-glucosamine [periplasm]

159. N-Acetyl-D-glucosamine transport via PEP:Pyr PTS, periplasmatic
   N-acetyl-D-glucosamine [periplasm] + Phosphoenolpyruvate [cytosol] -> N-acetyl-D-glucosamine 6-phosphate(2-) [cytosol] + Pyruvate [cytosol]

160. N-Acetylisoniazid permease, periplasmatic
   N-Acetylisoniazid [cytosol] <-> N-Acetylisoniazid [periplasm]

161. N-Acetylisoniazid diffusion extracellular to periplasm
   N-Acetylisoniazid [extracellular space] <-> N-Acetylisoniazid [periplasm]

162. Acetaminophen glucuronide diffusion extracellular to periplasm
   Acetaminophen glucuronide [extracellular space] <-> Acetaminophen glucuronide [periplasm]

163. Glucuronate transport in via proton symport Acetaminophen glucuronide, periplasmatic
   Acetaminophen glucuronide [periplasm] + H+ [periplasm] -> Acetaminophen glucuronide [cytosol] + H+ [cytosol]

164. Acetaminophen Glucuronide diffusion extracellular to periplasm
   Acetaminophen Glucuronide [extracellular space] <-> Acetaminophen Glucuronide [periplasm]

165. Glucuronate transport in via proton symport Acetaminophen Glucuronide, periplasmatic
   Acetaminophen Glucuronide [periplasm] + H+ [periplasm] -> Acetaminophen Glucuronide [cytosol] + H+ [cytosol]

166. beta-glucuronidase reaction product export Acetaminophen, periplasmatic
   acetaminophen/ paracetamol [cytosol] -> acetaminophen/ paracetamol [periplasm]

167. acetaminophen/ paracetamol diffusion extracellular to periplasm
   acetaminophen/ paracetamol [extracellular space] <-> acetaminophen/ paracetamol [periplasm]

168. Acetyl 4-Aminobenzoylglycine Glucuronide diffusion extracellular to periplasm
   Acetyl 4-Aminobenzoylglycine Glucuronide [extracellular space] <-> Acetyl 4-Aminobenzoylglycine Glucuronide [periplasm]

169. Glucuronate transport in via proton symport Acetyl 4-Aminobenzoylglycine Glucuronide, periplasmatic
   Acetyl 4-Aminobenzoylglycine Glucuronide [periplasm] + H+ [periplasm] -> Acetyl 4-Aminobenzoylglycine Glucuronide [cytosol] + H+ [cytosol]

170. beta-glucuronidase reaction product export Acetyl 4-Aminobenzoylglycine, periplasmatic
   Acetyl 4-Aminobenzoylglycine [cytosol] -> Acetyl 4-Aminobenzoylglycine [periplasm]

171. Acetyl 4-Aminobenzoylglycine diffusion extracellular to periplasm
   Acetyl 4-Aminobenzoylglycine [extracellular space] <-> Acetyl 4-Aminobenzoylglycine [periplasm]

172. acetate diffusion extracellular to periplasm
   Acetate [extracellular space] <-> Acetate [periplasm]

173. acetate transporter, periplasmatic
   Acetate [periplasm] <-> Acetate [cytosol]

174. Adenosine diffusion extracellular to periplasm
   Adenosine [extracellular space] <-> Adenosine [periplasm]

175. Adenosine Transport Cnt3, periplasmatic
   Adenosine [periplasm] + H+ [periplasm] <-> Adenosine [cytosol] + H+ [cytosol]

176. Adenosylcobalamin diffusion extracellular to periplasm
   Adenosylcobalamin [extracellular space] <-> Adenosylcobalamin [periplasm]

177. Adenosylcobalamin transport via ABC system, periplasmatic
   Adenosylcobalamin [periplasm] + ATP [cytosol] + H2O [cytosol] -> Adenosylcobalamin [cytosol] + ADP [cytosol] + H+ [cytosol] + phosphate [cytosol]

178. Release of B12 by SIMPle Diffusion, periplasmatic
   Adenosylcobalamin [cytosol] -> Adenosylcobalamin [periplasm]

179. 2-Oxoglutarate diffusion extracellular to periplasm
   2-Oxoglutarate [extracellular space] <-> 2-Oxoglutarate [periplasm]

180. 2-oxoglutarate reversible transport via symport, periplasmatic
   2-Oxoglutarate [periplasm] + H+ [periplasm] <-> 2-Oxoglutarate [cytosol] + H+ [cytosol]

181. L-alanyl-L-aspartate diffusion extracellular to periplasm
   L-alanyl-L-aspartate [extracellular space] <-> L-alanyl-L-aspartate [periplasm]

182. L-alanyl-L-aspartate transport via ABC system, periplasmatic
   L-alanyl-L-aspartate [periplasm] + ATP [cytosol] + H2O [cytosol] -> ADP [cytosol] + L-alanyl-L-aspartate [cytosol] + H+ [cytosol] + phosphate [cytosol]

183. L-alanyl-L-glutamine diffusion extracellular to periplasm
   L-alanyl-L-glutamine [extracellular space] <-> L-alanyl-L-glutamine [periplasm]

184. L-alanyl-L-glutamine transport via ABC system, periplasmatic
   L-alanyl-L-glutamine [periplasm] + ATP [cytosol] + H2O [cytosol] -> ADP [cytosol] + L-alanyl-L-glutamine [cytosol] + H+ [cytosol] + phosphate [cytosol]

185. L-alanyl-L-glutamate diffusion extracellular to periplasm
   L-alanyl-L-glutamate [extracellular space] <-> L-alanyl-L-glutamate [periplasm]

186. L-alanyl-L-glutamate transport via ABC system, periplasmatic
   L-alanyl-L-glutamate [periplasm] + ATP [cytosol] + H2O [cytosol] -> ADP [cytosol] + L-alanyl-L-glutamate [cytosol] + H+ [cytosol] + phosphate [cytosol]

187. L-alanylglycine diffusion extracellular to periplasm
   L-alanylglycine [extracellular space] <-> L-alanylglycine [periplasm]

188. L-alanylglycine transport via ABC system, periplasmatic
   L-alanylglycine [periplasm] + ATP [cytosol] + H2O [cytosol] -> ADP [cytosol] + L-alanylglycine [cytosol] + H+ [cytosol] + phosphate [cytosol]

189. L-alanyl-L-histidine diffusion extracellular to periplasm
   L-alanyl-L-histidine [extracellular space] <-> L-alanyl-L-histidine [periplasm]

190. L-alanyl-L-histidine transport via ABC system, periplasmatic
   L-alanyl-L-histidine [periplasm] + ATP [cytosol] + H2O [cytosol] -> ADP [cytosol] + L-alanyl-L-histidine [cytosol] + H+ [cytosol] + phosphate [cytosol]

191. L-alanyl-L-leucine diffusion extracellular to periplasm
   L-alanyl-L-leucine [extracellular space] <-> L-alanyl-L-leucine [periplasm]

192. L-alanyl-L-leucine transport via ABC system, periplasmatic
   L-alanyl-L-leucine [periplasm] + ATP [cytosol] + H2O [cytosol] -> ADP [cytosol] + L-alanyl-L-leucine [cytosol] + H+ [cytosol] + phosphate [cytosol]

193. L-alanyl-L-threonine diffusion extracellular to periplasm
   L-alanyl-L-threonine [extracellular space] <-> L-alanyl-L-threonine [periplasm]

194. L-alanyl-L-threonine transport via ABC system, periplasmatic
   L-alanyl-L-threonine [periplasm] + ATP [cytosol] + H2O [cytosol] -> ADP [cytosol] + L-alanyl-L-threonine [cytosol] + H+ [cytosol] + phosphate [cytosol]

195. D-alanine diffusion extracellular to periplasm
   D-alanine [extracellular space] <-> D-alanine [periplasm]

196. D-Alanine Transport via Proton Symport, periplasmatic
   D-alanine [periplasm] + H+ [periplasm] <-> D-alanine [cytosol] + H+ [cytosol]

197. L-alanine diffusion extracellular to periplasm
   L-alanine [extracellular space] <-> L-alanine [periplasm]

198. Transport of Alanine via Pat4, periplasmatic
   L-alanine [periplasm] <-> L-alanine [cytosol]

199. L-alanine transport in via proton symport, periplasmatic
   L-alanine [periplasm] + H+ [periplasm] -> L-alanine [cytosol] + H+ [cytosol]

200. Allantoin diffusion extracellular to periplasm
   Allantoin [extracellular space] <-> Allantoin [periplasm]

201. Allatoin transport in via proton symport, periplasmatic
   Allantoin [periplasm] + H+ [periplasm] <-> Allantoin [cytosol] + H+ [cytosol]

202. 4-Hydroxyalprazolam Glucuronide diffusion extracellular to periplasm
   4-Hydroxyalprazolam Glucuronide [extracellular space] <-> 4-Hydroxyalprazolam Glucuronide [periplasm]

203. Glucuronate transport in via proton symport 4-Hydroxyalprazolam Glucuronide, periplasmatic
   4-Hydroxyalprazolam Glucuronide [periplasm] + H+ [periplasm] -> 4-Hydroxyalprazolam Glucuronide [cytosol] + H+ [cytosol]

204. beta-glucuronidase reaction product export 4-Hydroxyalprazolam, periplasmatic
   4-Hydroxyalprazolam [cytosol] -> 4-Hydroxyalprazolam [periplasm]

205. 4-Hydroxyalprazolam diffusion extracellular to periplasm
   4-Hydroxyalprazolam [extracellular space] <-> 4-Hydroxyalprazolam [periplasm]

206. Alpha-Hydroxyalprazolam Glucuronide diffusion extracellular to periplasm
   Alpha-Hydroxyalprazolam Glucuronide [extracellular space] <-> Alpha-Hydroxyalprazolam Glucuronide [periplasm]

207. Glucuronate transport in via proton symport Alpha-Hydroxyalprazolam Glucuronide, periplasmatic
   Alpha-Hydroxyalprazolam Glucuronide [periplasm] + H+ [periplasm] -> Alpha-Hydroxyalprazolam Glucuronide [cytosol] + H+ [cytosol]

208. beta-glucuronidase reaction product export Alpha-Hydroxyalprazolam, periplasmatic
   Alpha-Hydroxyalprazolam [cytosol] -> Alpha-Hydroxyalprazolam [periplasm]

209. Alpha-Hydroxyalprazolam diffusion extracellular to periplasm
   Alpha-Hydroxyalprazolam [extracellular space] <-> Alpha-Hydroxyalprazolam [periplasm]

210. Desmethylalfentanil Glucuronide (AM14 Glucuronide) diffusion extracellular to periplasm
   Desmethylalfentanil Glucuronide (AM14 Glucuronide) [extracellular space] <-> Desmethylalfentanil Glucuronide (AM14 Glucuronide) [periplasm]

211. Glucuronate transport in via proton symport Desmethylalfentanil Glucuronide (AM14 Glucuronide), periplasmatic
   Desmethylalfentanil Glucuronide (AM14 Glucuronide) [periplasm] + H+ [periplasm] -> Desmethylalfentanil Glucuronide (AM14 Glucuronide) [cytosol] + H+ [cytosol]

212. beta-glucuronidase reaction product export Desmethylalfentanil (AM14), periplasmatic
   Desmethylalfentanil (AM14) [cytosol] -> Desmethylalfentanil (AM14) [periplasm]

213. Desmethylalfentanil (AM14) diffusion extracellular to periplasm
   Desmethylalfentanil (AM14) [extracellular space] <-> Desmethylalfentanil (AM14) [periplasm]

214. beta-glucuronidase reaction product export AM1c (cyclosporine), periplasmatic
   AM1c (cyclosporine) [cytosol] -> AM1c (cyclosporine) [periplasm]

215. AM1c (cyclosporine) diffusion extracellular to periplasm
   AM1c (cyclosporine) [extracellular space] <-> AM1c (cyclosporine) [periplasm]